Transport in an organism or community that the file does not name (part 1 of 2)
Subsystem of P1_C10 (Mvgnu/glyclact), a genome-scale metabolic model of an organism or community that the file does not name. It holds 163 reactions and 119 genes.
The model file names no subsystems; reactions are grouped by the subsystem or pathway that their identifiers have in BiGG, VMH, KEGG or MetaCyc, so a group may be only a fragment of its pathway.

- 2 Hydroxymethyl phenol [extracellular space] + H+ [extracellular space] <-> 2 Hydroxymethyl phenol [cytosol] + H+ [cytosol]. 2  hydroxymethyl phenol transport inout via proton symport, no gene assigned. MetaNetX MNXR94804.
- 2-Phosphoglycolate [extracellular space] + H+ [extracellular space] <-> 2-Phosphoglycolate [cytosol] + H+ [cytosol]. 2 Phosphoglycolate transport inout via proton symport, no gene assigned. MetaNetX MNXR94822.
- 4-Hydroxy-benzyl alcohol [extracellular space] <-> 4-Hydroxy-benzyl alcohol [cytosol]. MNXR68734, no gene assigned.
- 4-Hydroxy-L-threonine [extracellular space] <-> 4-Hydroxy-L-threonine [periplasm]. 4-hydroxy-L-threonine transport, encoded by NLLLEJLF_00084 or NLLLEJLF_00548 or NLLLEJLF_01903 or NLLLEJLF_03043. MetaNetX MNXR95025.
- N-Acetyl-D-glucosamine [extracellular space] + Phosphoenolpyruvate [cytosol] -> N-Acetyl-D-glucosamine 6-phosphate [cytosol] + Pyruvate [cytosol]. N-Acetyl-D-glucosamine transport via PEP:Pyr PTS, encoded by NLLLEJLF_03175 or NLLLEJLF_03938 or (NLLLEJLF_03260 and NLLLEJLF_03938). MetaNetX MNXR95253.
- D-Galactose [extracellular space] + Phosphoenolpyruvate [cytosol] <-> D-Galactose 6-phosphate [cytosol] + Pyruvate [cytosol]. Galactose transport via PTS, encoded by NLLLEJLF_03175.
- Adenosine [extracellular space] + H+ [extracellular space] -> Adenosine [cytosol] + H+ [cytosol]. Adenosine transport in via proton symport, encoded by NLLLEJLF_04423. Rhea 29987, 29988; MetaNetX MNXR95461.
- Ala-Gln [extracellular space] + ATP [cytosol] + H2O [cytosol] -> ADP [cytosol] + Ala-Gln [cytosol] + H+ [cytosol] + Phosphate [cytosol]. Dipeptide transport via ABC system ala-gln, encoded by NLLLEJLF_03827.
- L-alanylglycine [extracellular space] + ATP [cytosol] + H2O [cytosol] -> ADP [cytosol] + L-alanylglycine [cytosol] + H+ [cytosol] + Phosphate [cytosol]. Dipeptide transport via ABC system ala-gly, encoded by NLLLEJLF_03827.
- Ala-His [extracellular space] + ATP [cytosol] + H2O [cytosol] -> ADP [cytosol] + Ala-His [cytosol] + H+ [cytosol] + Phosphate [cytosol]. Dipeptide transport via ABC system ala-his, encoded by NLLLEJLF_03827.
- Ala-Leu [extracellular space] + ATP [cytosol] + H2O [cytosol] -> ADP [cytosol] + Ala-Leu [cytosol] + H+ [cytosol] + Phosphate [cytosol]. Dipeptide transport via ABC system ala-leu, encoded by NLLLEJLF_03827.
- Ala-L-Thr-L [extracellular space] + ATP [cytosol] + H2O [cytosol] -> ADP [cytosol] + Ala-L-Thr-L [cytosol] + H+ [cytosol] + Phosphate [cytosol]. Dipeptide transport via ABC system ala-thr, encoded by NLLLEJLF_03827.
- L-Alanine [extracellular space] + ATP [cytosol] + H2O [cytosol] -> ADP [cytosol] + L-Alanine [cytosol] + H+ [cytosol] + Phosphate [cytosol]. L-alanine transport via ABC system, encoded by NLLLEJLF_00627. MetaNetX MNXR95703.
- D-Allose [extracellular space] <-> D-Allose [cytosol]. D-Allose transport (transport mechanism unknown - evidence from biolog data), no gene assigned.
- Arbutin 6-phosphate [extracellular space] <-> Arbutin 6-phosphate [cytosol]. ARBT6Pt, no gene assigned.
- Arbutin [extracellular space] + Phosphoenolpyruvate [cytosol] -> Arbutin 6-phosphate [cytosol] + Pyruvate [cytosol]. Arbutin transport via PEPPyr PTS, encoded by NLLLEJLF_03175 or NLLLEJLF_03938 or (NLLLEJLF_03260 and NLLLEJLF_03938). Rhea 34943, 34944; MetaNetX MNXR95932.
- L-Arabinose [extracellular space] + ATP [cytosol] + H2O [cytosol] -> ADP [cytosol] + L-Arabinose [cytosol] + H+ [cytosol] + Phosphate [cytosol]. L-arabinose transport via ABC system (EC 3.6.3.17), encoded by NLLLEJLF_00505 and NLLLEJLF_03377. MetaNetX MNXR95935.
- L-Arabinose [extracellular space] + H+ [extracellular space] -> L-Arabinose [cytosol] + H+ [cytosol]. L-arabinose transport via proton symport, encoded by NLLLEJLF_01855 or NLLLEJLF_02763. MetaNetX MNXR95936.
- L-Ascorbate [extracellular space] + Phosphoenolpyruvate [cytosol] -> L-ascorbate-6-phosphate [cytosol] + Pyruvate [cytosol]. L-ascorbate transport via PEP:Pyr PTS, encoded by NLLLEJLF_01106 and NLLLEJLF_03175.
- L-Aspartate [extracellular space] + ATP [cytosol] + H2O [cytosol] -> ADP [cytosol] + L-Aspartate [cytosol] + H+ [cytosol] + Phosphate [cytosol]. L-aspartate transport via ABC system (EC 3.6.3.21), encoded by NLLLEJLF_00627. Rhea 29039, 29040; MetaNetX MNXR96103.
- R R 2 3 Butanediol [cytosol] <-> R R 2 3 Butanediol [extracellular space]. R R  butanediol transport, no gene assigned. MetaNetX MNXR96329.
- Benzaldehyde [cytosol] <-> Benzaldehyde [extracellular space]. Benzaldehyde transport, no gene assigned.
- 2 Ferrocytochrome c C42H53FeN8O6S2 [cytosol] + Hydrogen peroxide [periplasm] -> 2 Ferricytochrome c C42H52FeN8O6S2 [cytosol] + 2 H2O [periplasm]. Cytochrome c peroxidase, encoded by NLLLEJLF_02627.
- Cellobiose [extracellular space] <-> Cellobiose [cytosol]. Cellobiose transport (transport mechanism unknown - evidence from biolog data), no gene assigned.
- ATP [cytosol] + Choline [extracellular space] + H2O [cytosol] -> ADP [cytosol] + Choline [cytosol] + H+ [cytosol] + Phosphate [cytosol]. Choline transport via ABC system, encoded by NLLLEJLF_01645 or NLLLEJLF_02605. Rhea 38715, 38716; MetaNetX MNXR96691.
- ATP [cytosol] + Choline sulfate [extracellular space] + H2O [cytosol] -> ADP [cytosol] + Choline sulfate [cytosol] + H+ [cytosol] + Phosphate [cytosol]. Choline sulfate transport in via ABC system, encoded by NLLLEJLF_02605. MetaNetX MNXR96706.
- ATP [cytosol] + Chsterol c [extracellular space] + H2O [cytosol] -> ADP [cytosol] + Chsterol c [cytosol] + H+ [cytosol] + Phosphate [cytosol]. MNXR1163, no gene assigned.
- ATP [cytosol] + Co2+ [extracellular space] + H2O [cytosol] -> ADP [cytosol] + Co2+ [cytosol] + H+ [cytosol] + Phosphate [cytosol]. Cobalt transport via ABC system, encoded by NLLLEJLF_00998. Rhea 32779, 32780; MetaNetX MNXR96862.
- Chromate [cytosol] + H+ [extracellular space] -> Chromate [extracellular space] + H+ [cytosol]. Chromate transport out via proton antiport, no gene assigned. MetaNetX MNXR96913.
- ATP [cytosol] + Crotonobetaine [extracellular space] + H2O [cytosol] -> ADP [cytosol] + Crotonobetaine [cytosol] + H+ [cytosol] + Phosphate [cytosol]. Crotonobetaine transport in via ABC system, encoded by NLLLEJLF_02605. MetaNetX MNXR96938.
- ATP [cytosol] + L-Cysteine [extracellular space] + H2O [cytosol] -> ADP [cytosol] + L-Cysteine [cytosol] + H+ [cytosol] + Phosphate [cytosol]. L-cysteine transport via ABC system (EC 3.6.3.21), encoded by NLLLEJLF_00627 or NLLLEJLF_02055. Rhea 29783, 29784; MetaNetX MNXR97025.
- Cytidine [extracellular space] + H+ [extracellular space] -> Cytidine [cytosol] + H+ [cytosol]. Cytidine transport in via proton symport, encoded by NLLLEJLF_04423. Rhea 29983, 29984; MetaNetX MNXR97044.
- Chloride [extracellular space] <-> Chloride [cytosol]. Major Facilitator(MFS) TCDB:2.A.1.14.6, no gene assigned. Rhea 29823, 29824; MetaNetX MNXR96797.
- ATP [cytosol] + Copper [cytosol] + H2O [cytosol] -> ADP [cytosol] + Copper [extracellular space] + H+ [cytosol] + Phosphate [cytosol]. Copper export via ATPase (EC 3.6.3.4), encoded by NLLLEJLF_01371. Rhea 10376, 10377; MetaNetX MNXR96950.
- Dodecanoate (n-C12:0) [periplasm] + H+ [periplasm] -> Dodecanoate (n-C12:0) [cytosol] + H+ [cytosol]. Dodecanoate transport via proton symport, encoded by NLLLEJLF_03158. MetaNetX MNXR97210.
- Diacetyl [cytosol] <-> Diacetyl [extracellular space]. Diacetyl diffusion, no gene assigned.
- Ala L asp L [extracellular space] + ATP [cytosol] + H2O [cytosol] -> ADP [cytosol] + Ala L asp L [cytosol] + H+ [cytosol] + Phosphate [cytosol]. Dipeptide transport via ABC system  ala asp, encoded by NLLLEJLF_03827. Rhea 37263, 37264; MetaNetX MNXR97467.
- ATP [cytosol] + Gly glu L [extracellular space] + H2O [cytosol] -> ADP [cytosol] + Gly glu L [cytosol] + H+ [cytosol] + Phosphate [cytosol]. Dipeptide transport via ABC system  gly glu, encoded by NLLLEJLF_03827. MetaNetX MNXR97468.
- ATP [cytosol] + H2O [cytosol] + Met L ala L C8H16N2O3S [extracellular space] -> ADP [cytosol] + H+ [cytosol] + Met L ala L C8H16N2O3S [cytosol] + Phosphate [cytosol]. Dipeptide transport via ABC system  met ala, encoded by NLLLEJLF_03827. MetaNetX MNXR97470.
- ATP [cytosol] + Gly asp L [extracellular space] + H2O [cytosol] -> ADP [cytosol] + Gly asp L [cytosol] + H+ [cytosol] + Phosphate [cytosol]. Dipeptide transport via ABC system  gly asp, encoded by NLLLEJLF_03827. MetaNetX MNXR142734.
- ATP [cytosol] + Gly pro L C7H12N2O3 [extracellular space] + H2O [cytosol] -> ADP [cytosol] + Gly pro L C7H12N2O3 [cytosol] + H+ [cytosol] + Phosphate [cytosol]. Dipeptide transport via ABC system  gly pro L, encoded by NLLLEJLF_03827. MetaNetX MNXR97472.
- ATP [cytosol] + Cys Gly [extracellular space] + H2O [cytosol] -> ADP [cytosol] + Cys Gly [cytosol] + H+ [cytosol] + Phosphate [cytosol]. Dipeptide transport via ABC system  cgly, encoded by NLLLEJLF_03827. MetaNetX MNXR96656.
- Ala L glu L [extracellular space] + ATP [cytosol] + H2O [cytosol] -> ADP [cytosol] + Ala L glu L [cytosol] + H+ [cytosol] + Phosphate [cytosol]. Dipeptide transport via ABC system  ala glu, encoded by NLLLEJLF_03827. MetaNetX MNXR97474.
- ATP [cytosol] + Gly asn L [extracellular space] + H2O [cytosol] -> ADP [cytosol] + Gly asn L [cytosol] + H+ [cytosol] + Phosphate [cytosol]. Dipeptide transport via ABC system  gly asn, encoded by NLLLEJLF_03827. MetaNetX MNXR97479.
- 5-Methylthio-5-deoxy-D-ribulose 1-phosphate [cytosol] -> 5-Methylthio-5-deoxy-D-ribulose 1-phosphate [extracellular space]. S-methyl-5-thio-D-ribose 1-phosphate transport via diffusion, no gene assigned.
- 1-deoxy-D-xylulose [extracellular space] <-> 1-deoxy-D-xylulose [periplasm]. 1-deoxy-d-xyluose transport, encoded by NLLLEJLF_00084 or NLLLEJLF_00548 or NLLLEJLF_01903 or NLLLEJLF_03043. Rhea 28446, 28447; MetaNetX MNXR97833.
- ATP [cytosol] + Fe2+ [extracellular space] + H2O [cytosol] -> ADP [cytosol] + Fe2+ [cytosol] + H+ [cytosol] + Phosphate [cytosol]. Iron (II) transport via ABC system, encoded by NLLLEJLF_02529 and NLLLEJLF_03826. MetaNetX MNXR99504.
- ATP [cytosol] + Iron (Fe3+) [extracellular space] + H2O [cytosol] -> ADP [cytosol] + Iron (Fe3+) [cytosol] + H+ [cytosol] + Phosphate [cytosol]. Iron (III) transport via ABC system (EC 3.6.3.30), encoded by NLLLEJLF_01796 or NLLLEJLF_04504 or NLLLEJLF_04505 or NLLLEJLF_04506 or (NLLLEJLF_04504 and NLLLEJLF_04505) or (NLLLEJLF_04504 and NLLLEJLF_04506) or (NLLLEJLF_04505 and NLLLEJLF_04506) or (NLLLEJLF_04504 and NLLLEJLF_04505 and NLLLEJLF_04506). Rhea 12332, 12333; MetaNetX MNXR99525.
- Iron (Fe3+) [extracellular space] <-> Iron (Fe3+) [cytosol]. Ferric iron uptake, plasma membrane, encoded by NLLLEJLF_01221 or (NLLLEJLF_01220 and NLLLEJLF_01221). Rhea 34971, 34972; MetaNetX MNXR99522.
- ATP [cytosol] + 2 Citrate [extracellular space] + Iron (Fe3+) [extracellular space] + H2O [cytosol] -> ADP [cytosol] + 2 Citrate [cytosol] + Iron (Fe3+) [cytosol] + H+ [cytosol] + Phosphate [cytosol]. Iron  III  dicitrate transport via ABC system, encoded by NLLLEJLF_04506. MetaNetX MNXR99538.
- D-Fructose [extracellular space] + Phosphoenolpyruvate [cytosol] -> D-Fructose 1-phosphate [cytosol] + Pyruvate [cytosol]. D-fructose transport via PEP:Pyr PTS, encoded by NLLLEJLF_02580 or NLLLEJLF_03175 or NLLLEJLF_03938 or NLLLEJLF_03989 or NLLLEJLF_04002 or NLLLEJLF_04003 or (NLLLEJLF_01106 and NLLLEJLF_01107) or (NLLLEJLF_02165 and NLLLEJLF_03938) or (NLLLEJLF_03260 and NLLLEJLF_03938) or (NLLLEJLF_03936 and NLLLEJLF_03937) or (NLLLEJLF_03938 and NLLLEJLF_04002) or (NLLLEJLF_02581 and NLLLEJLF_02582 and NLLLEJLF_02583) or (NLLLEJLF_02758 and NLLLEJLF_03260 and NLLLEJLF_03938) or (NLLLEJLF_02166 and NLLLEJLF_02167 and NLLLEJLF_02168 and NLLLEJLF_02580). MetaNetX MNXR99661.
- Galactitol [extracellular space] + Phosphoenolpyruvate [cytosol] -> Galactitol 1-phosphate [cytosol] + Pyruvate [cytosol]. Galactitol transport via PEP:Pyr PTS, encoded by NLLLEJLF_00376 or NLLLEJLF_00377 or NLLLEJLF_03938 or (NLLLEJLF_00376 and NLLLEJLF_00377) or (NLLLEJLF_00377 and NLLLEJLF_03175). MetaNetX MNXR100018.
- D-Galacturonate [extracellular space] <-> D-Galacturonate [cytosol]. D-Galacturonate transport (transport mechanism unknown - evidence from biolog data), no gene assigned.
- D-Galacturonate [extracellular space] + H+ [extracellular space] -> D-Galacturonate [cytosol] + H+ [cytosol]. D-galacturonate transport via proton symport, reversible, encoded by NLLLEJLF_04244. MetaNetX MNXR100020.
- D-Galactose [extracellular space] + H+ [extracellular space] -> D-Galactose [cytosol] + H+ [cytosol]. D galactose transport in via proton symport, encoded by NLLLEJLF_01855 or NLLLEJLF_03985. Rhea 29019, 29020; MetaNetX MNXR100026.
- D-Glucosamine [extracellular space] + Phosphoenolpyruvate [cytosol] -> D-Glucosamine 6-phosphate [cytosol] + Pyruvate [cytosol]. D-glucosamine transport via PEP:Pyr PTS, encoded by NLLLEJLF_03175 or (NLLLEJLF_03260 and NLLLEJLF_03938). MetaNetX MNXR100034.
- ATP [cytosol] + Gamma-butyrobetaine [extracellular space] + H2O [cytosol] -> ADP [cytosol] + Gamma-butyrobetaine [cytosol] + H+ [cytosol] + Phosphate [cytosol]. Gamma butyrobetaine transport in via ABC system, encoded by NLLLEJLF_02605. MetaNetX MNXR100052.
- D Gluconate [extracellular space] + H+ [extracellular space] -> D Gluconate [cytosol] + H+ [cytosol]. D gluconate transport via proton symport, encoded by NLLLEJLF_00368. Rhea 28831, 28832; MetaNetX MNXR100209.
- D-Gluconate [extracellular space] + H+ [extracellular space] -> D-Gluconate [cytosol] + H+ [cytosol]. D-gluconate transport via proton symport, reversible, encoded by NLLLEJLF_00368 or NLLLEJLF_02821. Rhea 28831, 28832; MetaNetX MNXR100209.
- D-Glucuronate [extracellular space] + H+ [extracellular space] -> D-Glucuronate [cytosol] + H+ [cytosol]. D-glucuronate transport via proton symport, reversible, encoded by NLLLEJLF_04244. Rhea 28955, 28956; MetaNetX MNXR100234.
- ATP [cytosol] + D-Glucose [extracellular space] + H2O [cytosol] -> ADP [cytosol] + D-Glucose [cytosol] + H+ [cytosol] + Phosphate [cytosol]. D-glucose transport via ABC system (EC 3.6.3.17), encoded by NLLLEJLF_00505 or (NLLLEJLF_00505 and NLLLEJLF_00506). MetaNetX MNXR100236.
- D-Glucose [extracellular space] + Phosphoenolpyruvate [cytosol] -> D-Glucose 6-phosphate [cytosol] + Pyruvate [cytosol]. D-glucose transport via PEP:Pyr PTS, encoded by NLLLEJLF_03175 or NLLLEJLF_03938 or (NLLLEJLF_02165 and NLLLEJLF_03938) or (NLLLEJLF_03175 and NLLLEJLF_03814) or (NLLLEJLF_03260 and NLLLEJLF_03938). MetaNetX MNXR100237.
- ATP [cytosol] + L-Glutamine [extracellular space] + H2O [cytosol] -> ADP [cytosol] + L-Glutamine [cytosol] + H+ [cytosol] + Phosphate [cytosol]. L-glutamine transport via ABC system (EC 3.6.3.21), encoded by NLLLEJLF_00627 or NLLLEJLF_04492 or (NLLLEJLF_04492 and NLLLEJLF_04493). Rhea 29895, 29896; MetaNetX MNXR100258.
- ATP [cytosol] + L-Glutamate [extracellular space] + H2O [cytosol] -> ADP [cytosol] + L-Glutamate [cytosol] + H+ [cytosol] + Phosphate [cytosol]. L-glutamate transport via ABC system (EC 3.6.3.21), encoded by NLLLEJLF_00627. Rhea 29035, 29036; MetaNetX MNXR100299.
- L-Glutamate [extracellular space] + H+ [extracellular space] -> L-Glutamate [cytosol] + H+ [cytosol]. L glutamate transport via proton symport  reversible, encoded by NLLLEJLF_02267. MetaNetX MNXR100300.
- L-Glutamate [extracellular space] + Sodium [extracellular space] -> L-Glutamate [cytosol] + Sodium [cytosol]. Na+/glutamate symport, encoded by NLLLEJLF_00166 or NLLLEJLF_01473 or NLLLEJLF_02267. Rhea 29031, 29032; MetaNetX MNXR100285.
- Glycerol 3-phosphate [extracellular space] + H+ [extracellular space] -> Glycerol 3-phosphate [cytosol] + H+ [cytosol]. Glycerol 3 phosphate transport in via proton symport, encoded by NLLLEJLF_02805. MetaNetX MNXR100309.
- ATP [cytosol] + Glycine betaine [extracellular space] + H2O [cytosol] -> ADP [cytosol] + Glycine betaine [cytosol] + H+ [cytosol] + Phosphate [cytosol]. Glycine betaine transport via ABC system, encoded by NLLLEJLF_01645 or NLLLEJLF_02605. Rhea 32783, 32784; MetaNetX MNXR100314.
- ATP [cytosol] + Glycerol 3-phosphate [extracellular space] + H2O [cytosol] -> ADP [cytosol] + Glycerol 3-phosphate [cytosol] + H+ [cytosol] + Phosphate [cytosol]. Sn-Glycerol 3-phosphate transport via ABC system (EC 3.6.3.20), encoded by NLLLEJLF_00505. Rhea 21668, 21669; MetaNetX MNXR100320.
- Glycerol 3-phosphate [extracellular space] + Phosphate [cytosol] -> Glycerol 3-phosphate [cytosol] + Phosphate [extracellular space]. Glycerol-3-phosphate : phosphate antiporter, encoded by NLLLEJLF_02805. Rhea 29015, 29016; MetaNetX MNXR100321.
- ATP [cytosol] + Gly-Cys [extracellular space] + H2O [cytosol] -> ADP [cytosol] + Gly-Cys [cytosol] + Phosphate [cytosol]. Gly-Cys ABC transporters, encoded by NLLLEJLF_03827.
- ATP [cytosol] + Gly-Gln [extracellular space] + H2O [cytosol] -> ADP [cytosol] + Gly-Gln [cytosol] + H+ [cytosol] + Phosphate [cytosol]. Dipeptide transport via ABC system gly-gln, encoded by NLLLEJLF_03827.
- ATP [cytosol] + Glycine-glycine-glutamine tripeptide [extracellular space] + H2O [cytosol] -> ADP [cytosol] + Glycine-glycine-glutamine tripeptide [cytosol] + H+ [cytosol] + Phosphate [cytosol]. Tripeptide transport, encoded by NLLLEJLF_03827.
- ATP [cytosol] + Gly-Leu [extracellular space] + H2O [cytosol] -> ADP [cytosol] + Gly-Leu [cytosol] + Phosphate [cytosol]. Gly-Leu ABC transporters, encoded by NLLLEJLF_03827.
- ATP [cytosol] + Gly-Met [extracellular space] + H2O [cytosol] -> ADP [cytosol] + Gly-Met [cytosol] + H+ [cytosol] + Phosphate [cytosol]. Dipeptide transport via ABC system gly-met, encoded by NLLLEJLF_03827.
- ATP [cytosol] + Gly-Phe [extracellular space] + H2O [cytosol] -> ADP [cytosol] + Gly-Phe [cytosol] + Phosphate [cytosol]. Gly-Phe ABC transporters, encoded by NLLLEJLF_03827.
- ATP [cytosol] + Gly-Tyr [extracellular space] + H2O [cytosol] -> ADP [cytosol] + Gly-Tyr [cytosol] + Phosphate [cytosol]. Gly-Try ABC transporters, encoded by NLLLEJLF_03827.
- ATP [cytosol] + Glycine [periplasm] + H2O [cytosol] -> ADP [cytosol] + Glycine [cytosol] + H+ [cytosol] + Phosphate [cytosol]. Glycine transport via ABC system, encoded by NLLLEJLF_03199 and NLLLEJLF_03200 and NLLLEJLF_03201 and NLLLEJLF_03202. MetaNetX MNXR100367.
- ATP [cytosol] + Reduced glutathione [extracellular space] + H2O [cytosol] -> ADP [cytosol] + Reduced glutathione [cytosol] + H+ [cytosol] + Phosphate [cytosol]. Glutathione transport, encoded by NLLLEJLF_00627 or NLLLEJLF_02055.
- L-gulonate [extracellular space] <-> L-gulonate [periplasm]. L-gulonate transport, encoded by NLLLEJLF_00084 or NLLLEJLF_00548 or NLLLEJLF_01903 or NLLLEJLF_03043. MetaNetX MNXR100474.
- H+ [periplasm] + Hexadecanoate (n-C16:0) [periplasm] -> H+ [cytosol] + Hexadecanoate (n-C16:0) [cytosol]. Hexadecanoate transport via proton symport, encoded by NLLLEJLF_03156. MetaNetX MNXR100583.
- Mercury charged 2 [extracellular space] <-> Mercury charged 2 [cytosol]. Mercury transport, no gene assigned. Rhea 32815, 32816; MetaNetX MNXR100625.
- 3-[(3aS,4S,5R,7aS)-5-hydroxy-7a-methyl-1-oxo-octahydro-1H-indene-4-carboxylate [extracellular space] <-> 3-[(3aS,4S,5R,7aS)-5-hydroxy-7a-methyl-1-oxo-octahydro-1H-indene-4-carboxylate [cytosol]. THIA Transport, no gene assigned.